Thiamine metabolism in Gardnerella vaginalis
Subsystem of 2702.499 (emmamglass/bacterialvaginosis_interactions), a genome-scale metabolic model of Gardnerella vaginalis. It holds 7 reactions and 5 genes.
The model file names no subsystems; reactions are grouped by the subsystem or pathway that their identifiers have in BiGG, VMH, KEGG or MetaCyc, so a group may be only a fragment of its pathway.
Gene identifiers with a prefix, such as gvh:HMPREF9231_0090, appear to be sequence matches in KEGG and can belong to other species.

1. Hydroxyethylthiazole Kinase, EC 2.7.1.50
   4-Methyl-5--2-hydroxyethyl-thiazole + ATP ⇌ 4-Methyl-5--2-phosphoethyl-thiazole + ADP + H+  (cytosol)
   Genes: gvh:HMPREF9231_0090

2. Hydroxymethylpyrimidine Kinase (Phosphorylating), EC 2.7.1.49
   Toxopyrimidine + ATP ⇌ ADP + H+ + 4-Amino-5-phosphomethyl-2-methylpyrimidine  (cytosol)
   Genes: gvg:HMPREF0421_20209

3. Hydroxymethylpyrimidine Phosphokinase, EC 2.7.4.7
   4-Amino-5-phosphomethyl-2-methylpyrimidine + ATP ⇌ 4-Amino-2-methyl-5-diphosphomethylpyrimidine + ADP  (cytosol)
   Genes: gvg:HMPREF0421_20209

4. Thiamin Hydrolase, EC 3.5.99.2
   Toxopyrimidine + 4-Methyl-5--2-hydroxyethyl-thiazole → H2O + Thiamin  (cytosol)
   Genes: gvh:HMPREF9231_0569

5. Thiamine Pyrophosphokinase, EC 2.7.6.2
   ATP + Thiamin ⇌ AMP + TPP + H+  (cytosol)
   Genes: gvg:HMPREF0421_21167

6. Thiamin Diphosphate Phosphohydrolase, EC 3.6.1.15
   TPP + H2O ⇌ Phosphate + H+ + Thiamine phosphate  (cytosol)
   Genes: psuu:Psuf_007680

7. Rxnqt-4191.D, EC 3.1.3.-, 3.1.3.100, 3.1.3.2
   Thiamine phosphate + H2O → Thiamin + Phosphate + H+  (cytosol)
   Genes: psuu:Psuf_007680

Genes: psuu:Psuf_007680, gvh:HMPREF9231_0090, gvg:HMPREF0421_21167, gvg:HMPREF0421_20209, gvh:HMPREF9231_0569